One subsystem of 1423802.4 (emmamglass/ProbioticsAndWomensHealth), a genome-scale metabolic model of Lentilactobacillus senioris DSM 24302 = JCM 17472: 3 reactions and 7 genes.
The model file names no subsystems; reactions are grouped by the subsystem or pathway that their identifiers have in BiGG, VMH, KEGG or MetaCyc, so a group may be only a fragment of its pathway.
Identifiers like lcu:PL11_000595 are KEGG genes, often of other species, which seem to stand in for this genome's matching genes.

- Glycine + Tetrahydrofolate + NAD <=> 5-10-Methylenetetrahydrofolate + NADH + CO2 + NH3 in the cytosol. Aminomethyltransferase (EC 1.4.4.2, 1.8.1.4, 2.1.2.10), encoded by lcu:PL11_000595 or lbh:Lbuc_2069 or lpar:FAM21731_00019.
- 2-Phosphoglycolate + H2O => Phosphate + Glycolate in the cytosol. Phosphoglycolate Phosphatase, Glyoxysomal (EC 3.1.3.18), encoded by lwi:UE46_00685 or aji:C0Z10_09325.
- Glycolate + NAD <=> Glyoxalate + NADH + H+ in the cytosol. Glycolate dehydrogenase (NAD) (EC 1.1.1.26, 1.1.1.29, 1.1.99.14), encoded by lol:LACOL_0455 or kro:BVG79_p1000110.

Genes: lol:LACOL_0455, kro:BVG79_p1000110, lcu:PL11_000595, lbh:Lbuc_2069, lpar:FAM21731_00019, lwi:UE46_00685, aji:C0Z10_09325

Subsystem: Glyoxylate and dicarboxylate metabolism